Gut microbiome atlas model msp_0279: Pantothenate and CoA biosynthesis
Organism: Cloacibacillus porcorum (metagenomic species pangenome msp_0279)
12 reactions.
The model file names no subsystems; reactions are grouped by the subsystem or pathway that their identifiers have in BiGG, VMH, KEGG or MetaCyc, so a group may be only a fragment of its pathway.

- 2 Pyruvate + H+ → CO2 + ALCTT in the cytosol. 2-Acetolactate pyruvate-lyase (carboxylating) (EC 2.2.1.6, 4.1.3.18), no gene assigned.
- NADPH + H+ + ALCTT → NADP + 2,3-Dihydroxy-isovalerate in the cytosol. 2,3-Dihydroxy-3-methylbutanoate:NADP+ oxidoreductase (isomerizing) (EC 1.1.1.86), no gene assigned.
- 2,3-Dihydroxy-isovalerate → H2O + 3-Methyl-2-oxobutanoate in the cytosol. 2,3-Dihydroxy-3-methylbutanoate hydro-lyase (EC 4.2.1.9), no gene assigned.
- NADPH + H+ + 2-Dehydropantoate → NADP + Pantoate in the cytosol. (R)-Pantoate:NADP+ 2-oxidoreductase (EC 1.1.1.169), no gene assigned.
- ATP + Pantetheine → ADP + Phosphopantetheine in the cytosol. ATP:pantothenate 4'-phosphotransferase (EC 2.7.1.33, 2.7.1.34), no gene assigned.
- ATP + Phosphopantetheine ⇌ PPi + Dephospho-CoA in the cytosol. ATP:pantetheine-4'-phosphate adenylyltransferase (EC 2.7.7.3), no gene assigned.
- ATP + Dephospho-CoA → ADP + CoA in the cytosol. ATP:dephospho-CoA 3'-phosphotransferase (EC 2.7.1.24), no gene assigned.
- H2O + Dephospho-CoA → AMP + Phosphopantetheine in the cytosol. Dephospho-CoA nucleotidohydrolase (EC 3.6.1.9), no gene assigned.
- ATP + N-Pantothenoylcysteine ⇌ ADP + (R)-4'-Phosphopantothenoyl-L-cysteine in the cytosol. ATP:pantothenate 4'-phosphotransferase (EC 2.7.1.33), no gene assigned.
- H+ + (R)-4'-Phosphopantothenoyl-L-cysteine → CO2 + Phosphopantetheine in the cytosol. N-[(R)-4'-Phosphopantothenoyl]-L-cysteine carboxy-lyase (EC 4.1.1.36), no gene assigned.
- ATP + PAN → ADP + 4-phosphopantothenate in the cytosol. ATP:pantothenate 4'-phosphotransferase (EC 2.7.1.33), no gene assigned.
- CTP + L-Cysteine + 4-phosphopantothenate → PPi + CMP + (R)-4'-Phosphopantothenoyl-L-cysteine in the cytosol. phosphopantothenate-cysteine ligase (EC 6.3.2.5), no gene assigned.